EMBL GEMs Bacillus atrophaeus SRCM101359: Transport
Organism: Bacillus atrophaeus SRCM101359
130 reactions and 160 genes.
The model file names no subsystems; reactions are grouped by the subsystem or pathway that their identifiers have in BiGG, VMH, KEGG or MetaCyc, so a group may be only a fragment of its pathway.

1. 2  hydroxymethyl phenol transport inout via proton symport
   H+ [extracellular space] + 2 Hydroxymethyl phenol [extracellular space] ⇌ H+ [cytosol] + 2 Hydroxymethyl phenol [cytosol]

2. 2 Phosphoglycolate transport inout via proton symport
   H+ [extracellular space] + 2-Phosphoglycolate [extracellular space] ⇌ 2-Phosphoglycolate [cytosol] + H+ [cytosol]

3. 3  AMP transport inout via proton symport
   3'-AMP [extracellular space] + H+ [extracellular space] ⇌ H+ [cytosol] + 3'-AMP [cytosol]

4. 3  CMP transport in via proton symport
   3'-cmp [extracellular space] + H+ [extracellular space] ⇌ H+ [cytosol] + 3'-cmp [cytosol]

5. Guanosine 3  phsophate transport inout via proton symport
   3'-GMP [extracellular space] + H+ [extracellular space] ⇌ H+ [cytosol] + 3'-GMP [cytosol]

6. 3  UMP transport in via proton symport
   3'-UMP [extracellular space] + H+ [extracellular space] ⇌ H+ [cytosol] + 3'-UMP [cytosol]

7. L arabinitol transport via passive diffusion
   L Arabinitol [extracellular space] ⇌ L Arabinitol [cytosol]

8. N-Acetyl-D-glucosamine transport via PEP:Pyr PTS
   Phosphoenolpyruvate [cytosol] + N-Acetyl-D-glucosamine [extracellular space] → N-Acetyl-D-glucosamine 6-phosphate [cytosol] + Pyruvate [cytosol]
   Genes: AAHT65_RS14355 [WP_003154654_1] and ptsP [WP_003327286_1] and nagE [WP_088116728_1]

9. Adenosine transport in via proton symport
   Adenosine [extracellular space] + H+ [extracellular space] → Adenosine [cytosol] + H+ [cytosol]
   Genes: AAHT65_RS05195 [WP_088118246_1]

10. Agmatine/putrescine antiporter (periplasm)
   Putrescine [cytosol] + Agmatine [periplasm] ⇌ Agmatine [cytosol] + Putrescine [periplasm]
   Genes: WP_003326534.1 or WP_088116454.1

11. L-arabinose transport via ABC system, EC 3.6.3.17
   ATP [cytosol] + H2O [cytosol] + L-Arabinose [extracellular space] → ADP [cytosol] + L-Arabinose [cytosol] + H+ [cytosol] + Phosphate [cytosol]
   Genes: araQ [WP_010789431_1] and araP [WP_010789432_1] and WP_088117714.1

12. L-arabinose transport via proton symport
   L-Arabinose [extracellular space] + H+ [extracellular space] ⇌ L-Arabinose [cytosol] + H+ [cytosol]
   Genes: araE [WP_061669237_1] or WP_088116967.1

13. Arbutin transport via PEPPyr PTS
   Phosphoenolpyruvate [cytosol] + Arbutin [extracellular space] → Arbutin 6-phosphate [cytosol] + Pyruvate [cytosol]
   Genes: AAHT65_RS14355 [WP_003154654_1] and ptsP [WP_003327286_1] and WP_088118295.1

14. Beta Alanine transport in via proton symport
   Beta-Alanine [extracellular space] + H+ [extracellular space] → Beta-Alanine [cytosol] + H+ [cytosol]
   Genes: gabP [WP_010787814_1]

15. Butanesulfonate transport via ABC system
   ATP [cytosol] + H2O [cytosol] + Butanesulfonate [extracellular space] → ADP [cytosol] + H+ [cytosol] + Phosphate [cytosol] + Butanesulfonate [cytosol]
   Genes: AAHT65_RS11675 [WP_004430095_1] and WP_088116787.1 and AAHT65_RS11685 [WP_088116788_1]

16. Cadmium transport out via ABC system, EC 3.6.3.46
   ATP [cytosol] + Cadmium [cytosol] + H2O [cytosol] → ADP [cytosol] + H+ [cytosol] + Phosphate [cytosol] + Cadmium [extracellular space]
   Genes: WP_088117064.1 or WP_088117972.1

17. Cellobiose transport via PEP:Pyr PTS
   Phosphoenolpyruvate [cytosol] + Cellobiose [extracellular space] → Pyruvate [periplasm] + 6pgg c [cytosol]
   Genes: AAHT65_RS20915 [WP_003325264_1]

18. Choline transport via ABC system
   ATP [cytosol] + H2O [cytosol] + Choline [extracellular space] → ADP [cytosol] + Choline [cytosol] + H+ [cytosol] + Phosphate [cytosol]
   Genes: (AAHT65_RS10005 [WP_088116605_1] and opuFB [WP_088116606_1]) or (opuCC [WP_003326893_1] and AAHT65_RS02775 [WP_010789956_1] and WP_088117981.1 and WP_088117982.1) or (WP_003326901.1 and AAHT65_RS02755 [WP_010789952_1] and AAHT65_RS02775 [WP_010789956_1] and WP_088117980.1)

19. Choline sulfate transport in via ABC system
   ATP [cytosol] + H2O [cytosol] + Choline sulfate [extracellular space] → ADP [cytosol] + H+ [cytosol] + Phosphate [cytosol] + Choline sulfate [cytosol]
   Genes: opuCC [WP_003326893_1] and AAHT65_RS02775 [WP_010789956_1] and WP_088117981.1 and WP_088117982.1

20. Citrate transport in via Mg complex
   Citrate [extracellular space] + H+ [extracellular space] + Magnesium [extracellular space] → Citrate [cytosol] + H+ [cytosol] + Magnesium [cytosol]
   Genes: WP_061573327.1

21. Citrate transport in via Mn complex
   Citrate [extracellular space] + H+ [extracellular space] + Mn2+ [extracellular space] → Citrate [cytosol] + H+ [cytosol] + Mn2+ [cytosol]
   Genes: WP_061573327.1

22. Citrate transport in via Ni complex
   Citrate [extracellular space] + H+ [extracellular space] + Nickel [extracellular space] → Citrate [cytosol] + H+ [cytosol] + Nickel [cytosol]
   Genes: WP_061573327.1

23. Citrate transport in via Co complex
   Citrate [extracellular space] + Co2+ [extracellular space] + H+ [extracellular space] → Citrate [cytosol] + Co2+ [cytosol] + H+ [cytosol]
   Genes: WP_061573327.1

24. Citrate transport in via Zn complex
   Citrate [extracellular space] + H+ [extracellular space] + Zinc [extracellular space] → Citrate [cytosol] + H+ [cytosol] + Zinc [cytosol]
   Genes: WP_061573327.1

25. Cobalt transport via ABC system
   ATP [cytosol] + H2O [cytosol] + Co2+ [extracellular space] → ADP [cytosol] + Co2+ [cytosol] + H+ [cytosol] + Phosphate [cytosol]
   Genes: (WP_088117025.1 and WP_088117026.1) or (AAHT65_RS07340 [WP_010787432_1] and WP_088116365.1 and WP_088116366.1)

26. L-carnitine transport via ABC system
   ATP [cytosol] + H2O [cytosol] + L-Carnitine [extracellular space] → ADP [cytosol] + L-Carnitine [cytosol] + H+ [cytosol] + Phosphate [cytosol]
   Genes: (AAHT65_RS10005 [WP_088116605_1] and opuFB [WP_088116606_1]) or (opuCC [WP_003326893_1] and AAHT65_RS02775 [WP_010789956_1] and WP_088117981.1 and WP_088117982.1)

27. Chromate transport out via proton antiport
   H+ [extracellular space] + Chromate [cytosol] → H+ [cytosol] + Chromate [extracellular space]
   Genes: chrB [WP_061669135_1] or chrA [WP_088118111_1]

28. Cytosine transport in via proton symport
   Cytosine [extracellular space] + H+ [extracellular space] → Cytosine [cytosol] + H+ [cytosol]
   Genes: AAHT65_RS05195 [WP_088118246_1]

29. Cytidine transport in via proton symport
   Cytidine [extracellular space] + H+ [extracellular space] → Cytidine [cytosol] + H+ [cytosol]
   Genes: WP_010790428.1 or WP_063637915.1 or WP_088118268.1

30. D-alanine transport via proton symport
   D-Alanine [extracellular space] + H+ [extracellular space] ⇌ D-Alanine [cytosol] + H+ [cytosol]
   Genes: WP_003327901.1 or WP_003327954.1 or WP_088116729.1 or AAHT65_RS16920 [WP_088117288_1] or WP_088118353.1

31. Dodecanoate transport via proton symport
   Dodecanoate (n-C12:0) [periplasm] + H+ [periplasm] → Dodecanoate (n-C12:0) [cytosol] + H+ [cytosol]

32. Dextrin transport in via proton symport
   H+ [extracellular space] + Dextrin [extracellular space] → H+ [cytosol] + Dextrin [cytosol]

33. Dipeptide transport via ABC system  cgly
   ATP [cytosol] + H2O [cytosol] + Cys-Gly [extracellular space] → ADP [cytosol] + Cys-Gly [cytosol] + H+ [cytosol] + Phosphate [cytosol]
   Genes: WP_003327407.1 and AAHT65_RS13800 [WP_003327410_1] and WP_061571328.1 and WP_088117006.1

34. D-serine transport via proton symport
   H+ [extracellular space] + D-Serine [extracellular space] ⇌ H+ [cytosol] + D-Serine [cytosol]
   Genes: WP_003327901.1 or WP_088116729.1 or WP_088118353.1

35. Ethanolamine transport inout via proton symport
   Ethanolamine [extracellular space] + H+ [extracellular space] → Ethanolamine [cytosol] + H+ [cytosol]
   Genes: WP_088118314.1

36. Ethanesulfonate transport via ABC system
   ATP [cytosol] + H2O [cytosol] + Ethanesulfonate [extracellular space] → ADP [cytosol] + H+ [cytosol] + Phosphate [cytosol] + Ethanesulfonate [cytosol]
   Genes: AAHT65_RS11675 [WP_004430095_1] and WP_088116787.1 and AAHT65_RS11685 [WP_088116788_1]

37. Iron (II) transport via ABC system
   ATP [cytosol] + H2O [cytosol] + Fe2+ [extracellular space] → ADP [cytosol] + Fe2+ [cytosol] + H+ [cytosol] + Phosphate [cytosol]
   Genes: obgE [WP_003325253_1] or WP_003326055.1 or (WP_088116374.1 and WP_088116375.1 and WP_088118427.1)

38. Iron  III  dicitrate transport via ABC system
   ATP [cytosol] + H2O [cytosol] + 2 Citrate [extracellular space] + Fe3+ [extracellular space] → ADP [cytosol] + 2 Citrate [cytosol] + Fe3+ [cytosol] + H+ [cytosol] + Phosphate [cytosol]
   Genes: AAHT65_RS11380 [WP_010787999_1] and AAHT65_RS11385 [WP_010788000_1] and WP_088118453.1

39. Formate transport in via proton symport
   Formate [extracellular space] + H+ [extracellular space] → Formate [cytosol] + H+ [cytosol]
   Genes: WP_088117644.1

40. D-fructose transport via PEP:Pyr PTS
   Phosphoenolpyruvate [cytosol] + D-Fructose [extracellular space] → D-Fructose 1-phosphate [cytosol] + Pyruvate [cytosol]
   Genes: AAHT65_RS14355 [WP_003154654_1] and WP_003327236.1 and ptsP [WP_003327286_1]

41. Fumarate reversible transport via symport
   Fumarate [extracellular space] + H+ [extracellular space] ⇌ Fumarate [cytosol] + H+ [cytosol]
   Genes: WP_013390434.1 or dctP [WP_034718132_1]

42. Galactarate transport in via proton symport
   H+ [extracellular space] + D Galactarate [extracellular space] → H+ [cytosol] + D Galactarate [cytosol]
   Genes: AAHT65_RS08365 [WP_088116419_1]

43. D galactose transport in via proton symport
   D-Galactose [extracellular space] + H+ [extracellular space] → D-Galactose [cytosol] + H+ [cytosol]
   Genes: araE [WP_061669237_1]

44. Galactitol transport via PEP:Pyr PTS
   Phosphoenolpyruvate [cytosol] + Galactitol [extracellular space] → Galactitol 1-phosphate [cytosol] + Pyruvate [cytosol]

45. D-galacturonate transport via proton symport, reversible
   D-Galacturonate [extracellular space] + H+ [extracellular space] ⇌ D-Galacturonate [cytosol] + H+ [cytosol]
   Genes: WP_088118378.1

46. D-glucosamine transport via PEP:Pyr PTS
   Phosphoenolpyruvate [cytosol] + D-Glucosamine [extracellular space] → D-Glucosamine 6-phosphate [cytosol] + Pyruvate [cytosol]
   Genes: AAHT65_RS14355 [WP_003154654_1] and ptsP [WP_003327286_1] and WP_088116411.1

47. Gamma butyrobetaine transport in via ABC system
   ATP [cytosol] + H2O [cytosol] + Gamma-butyrobetaine [extracellular space] → ADP [cytosol] + Gamma-butyrobetaine [cytosol] + H+ [cytosol] + Phosphate [cytosol]
   Genes: opuCC [WP_003326893_1] and AAHT65_RS02775 [WP_010789956_1] and WP_088117981.1 and WP_088117982.1

48. D gluconate transport via proton symport
   H+ [extracellular space] + D Gluconate [extracellular space] → H+ [cytosol] + D Gluconate [cytosol]
   Genes: gntP [WP_010790481_1] or WP_088117392.1

49. D-glucose transport via PEP:Pyr PTS
   Phosphoenolpyruvate [cytosol] + D-Glucose [extracellular space] → D-Glucose 6-phosphate [cytosol] + Pyruvate [cytosol]
   Genes: AAHT65_RS14355 [WP_003154654_1] and ptsP [WP_003327286_1] and WP_088117068.1

50. D-glucuronate transport via proton symport, reversible
   D-Glucuronate [extracellular space] + H+ [extracellular space] ⇌ D-Glucuronate [cytosol] + H+ [cytosol]
   Genes: WP_088118378.1

51. L-glutamine transport via ABC system, EC 3.6.3.21
   ATP [cytosol] + H2O [cytosol] + L-Glutamine [extracellular space] → ADP [cytosol] + L-Glutamine [cytosol] + H+ [cytosol] + Phosphate [cytosol]
   Genes: (AAHT65_RS08920 [WP_004430190_1] and tcyA [WP_004430197_1] and WP_088118440.1) or (WP_010789323.1 and AAHT65_RS20660 [WP_061572700_1] and WP_088117656.1 and WP_088118501.1)

52. L glutamate transport via proton symport  reversible
   L-Glutamate [extracellular space] + H+ [extracellular space] ⇌ L-Glutamate [cytosol] + H+ [cytosol]
   Genes: gltT [WP_003327726_1] or gltP [WP_010787512_1]

53. Na+/glutamate symport
   L-Glutamate [extracellular space] + Sodium [extracellular space] → L-Glutamate [cytosol] + Sodium [cytosol]
   Genes: gltT [WP_003327726_1] or AAHT65_RS11830 [WP_004430021_1]

54. Glycerol 3 phosphate transport in via proton symport
   Glycerol 3-phosphate [extracellular space] + H+ [extracellular space] → Glycerol 3-phosphate [cytosol] + H+ [cytosol]
   Genes: WP_088116402.1

55. Glycine betaine transport via ABC system
   ATP [cytosol] + H2O [cytosol] + Glycine betaine [extracellular space] → ADP [cytosol] + Glycine betaine [cytosol] + H+ [cytosol] + Phosphate [cytosol]
   Genes: (AAHT65_RS10005 [WP_088116605_1] and opuFB [WP_088116606_1]) or (AAHT65_RS08620 [WP_003328021_1] and opuAA [WP_088116449_1] and WP_088116450.1) or (opuCC [WP_003326893_1] and AAHT65_RS02775 [WP_010789956_1] and WP_088117981.1 and WP_088117982.1)

56. Glycine betaine transport via proton symport, reversible
   Glycine betaine [extracellular space] + H+ [extracellular space] ⇌ Glycine betaine [cytosol] + H+ [cytosol]
   Genes: opuD [WP_088117776_1]

57. Hexadecanoate transport via proton symport
   H+ [periplasm] + Hexadecanoate (n-C16:0) [periplasm] → H+ [cytosol] + Hexadecanoate (n-C16:0) [cytosol]
   Genes: WP_088116735.1

58. Hexanesulfonate transport via ABC system
   ATP [cytosol] + H2O [cytosol] + Hexanesulfonate [extracellular space] → ADP [cytosol] + H+ [cytosol] + Phosphate [cytosol] + Hexanesulfonate [cytosol]
   Genes: AAHT65_RS11675 [WP_004430095_1] and WP_088116787.1 and AAHT65_RS11685 [WP_088116788_1]

59. L histidine reversible transport via proton symport
   H+ [extracellular space] + L-Histidine [extracellular space] ⇌ H+ [cytosol] + L-Histidine [cytosol]
   Genes: WP_061572062.1 or WP_088116415.1

60. Hydroquinone transport inout via proton symport
   H+ [extracellular space] + Hydroquinone [extracellular space] ⇌ H+ [cytosol] + Hydroquinone [cytosol]

61. Isocitrate transport in via Mg complex
   H+ [extracellular space] + Magnesium [extracellular space] + Isocitrate [extracellular space] → H+ [cytosol] + Isocitrate [cytosol] + Magnesium [cytosol]
   Genes: WP_061573327.1

62. L isoleucine reversible transport via proton symport
   H+ [extracellular space] + L-Isoleucine [extracellular space] ⇌ H+ [cytosol] + L-Isoleucine [cytosol]
   Genes: WP_088117754.1

63. Inosine transport in via proton symport
   H+ [extracellular space] + Inosine [extracellular space] → H+ [cytosol] + Inosine [cytosol]
   Genes: AAHT65_RS05195 [WP_088118246_1]

64. Inositol transport in via proton symport
   H+ [extracellular space] + Myo-Inositol [extracellular space] ⇌ H+ [cytosol] + Myo-Inositol [cytosol]
   Genes: WP_088118325.1 or WP_088118448.1

65. Isethionate transport via ABC system
   ATP [cytosol] + H2O [cytosol] + Isethionate [extracellular space] → ADP [cytosol] + H+ [cytosol] + Phosphate [cytosol] + Isethionate [cytosol]
   Genes: AAHT65_RS11675 [WP_004430095_1] and WP_088116787.1 and AAHT65_RS11685 [WP_088116788_1]

66. Potassium transport via uniport (facilitated diffusion)
   Potassium [extracellular space] → Potassium [cytosol]
   Genes: WP_088117860.1

67. Lactose transport via ABC system (import)
   ATP [cytosol] + H2O [cytosol] + Lactose [extracellular space] → ADP [cytosol] + H+ [cytosol] + Lactose [cytosol] + Phosphate [cytosol]
   Genes: WP_088116693.1 and WP_088116694.1 and WP_088116695.1

68. Cysteate transport via ABC system
   ATP [cytosol] + H2O [cytosol] + L-Cysteate [extracellular space] → ADP [cytosol] + H+ [cytosol] + Phosphate [cytosol] + L-Cysteate [cytosol]
   Genes: AAHT65_RS11675 [WP_004430095_1] and WP_088116787.1 and AAHT65_RS11685 [WP_088116788_1]

69. L leucine reversible transport via proton symport
   H+ [extracellular space] + L-Leucine [extracellular space] ⇌ H+ [cytosol] + L-Leucine [cytosol]
   Genes: WP_088117754.1

70. L lysine transport out via proton antiport reversible
   L-Lysine [cytosol] + H+ [extracellular space] → H+ [cytosol] + L-Lysine [extracellular space]
   Genes: WP_088116452.1 or AAHT65_RS17250 [WP_088117334_1]

71. D malate transport in via proton symport
   H+ [extracellular space] + D-Malate [extracellular space] → H+ [cytosol] + D-Malate [cytosol]

72. Malate HNa lactate antiporter
   L-Lactate [cytosol] + Sodium [cytosol] + 2 H+ [extracellular space] + L-Malate [extracellular space] → 2 H+ [cytosol] + L-Malate [cytosol] + L-Lactate [extracellular space] + Sodium [extracellular space]
   Genes: WP_088117520.1

73. L malate reversible transport via proton symport
   H+ [extracellular space] + L-Malate [extracellular space] ⇌ H+ [cytosol] + L-Malate [cytosol]
   Genes: WP_013390434.1 or dctP [WP_034718132_1] or WP_088118251.1

74. Namalate symporter
   L-Malate [extracellular space] + Sodium [extracellular space] → L-Malate [cytosol] + Sodium [cytosol]
   Genes: WP_010789780.1

75. Maltose transport via ABC system, EC 3.6.3.19
   ATP [cytosol] + H2O [cytosol] + Maltose [extracellular space] → ADP [cytosol] + H+ [cytosol] + Maltose [cytosol] + Phosphate [cytosol]
   Genes: WP_088117506.1 and WP_088117507.1 and WP_088117508.1

76. MALTHPabc
   ATP [cytosol] + H2O [cytosol] + Maltoheptaose [extracellular space] → ADP [cytosol] + H+ [cytosol] + Maltoheptaose [cytosol] + Phosphate [cytosol]

77. Maltose transport via PEP:Pyr PTS
   Phosphoenolpyruvate [cytosol] + Maltose [extracellular space] → Maltose 6'-phosphate [cytosol] + Pyruvate [cytosol]
   Genes: AAHT65_RS14355 [WP_003154654_1] and ptsP [WP_003327286_1] and WP_088116755.1

78. D-mannose transport via PEP:Pyr PTS
   Phosphoenolpyruvate [cytosol] + D-Mannose [extracellular space] → D-Mannose 6-phosphate [cytosol] + Pyruvate [cytosol]
   Genes: AAHT65_RS14355 [WP_003154654_1] and ptsP [WP_003327286_1] and AAHT65_RS09890 [WP_088116588_1]

79. L-methionine transport via ABC system
   ATP [cytosol] + H2O [cytosol] + L-Methionine [extracellular space] → ADP [cytosol] + H+ [cytosol] + L-Methionine [cytosol] + Phosphate [cytosol]
   Genes: metP [WP_010789871_1] and WP_088117929.1 and metN [WP_088117930_1]

80. L methionine S oxide transport via ABC system
   ATP [cytosol] + H2O [cytosol] + L Methionine S oxide [extracellular space] → ADP [cytosol] + H+ [cytosol] + Phosphate [cytosol] + L Methionine S oxide [cytosol]
   Genes: metP [WP_010789871_1] and WP_088117929.1 and metN [WP_088117930_1]

81. L methionine R oxide transport via ABC system
   ATP [cytosol] + H2O [cytosol] + L methionine R oxide [extracellular space] → ADP [cytosol] + H+ [cytosol] + Phosphate [cytosol] + L methionine R oxide [cytosol]
   Genes: metP [WP_010789871_1] and WP_088117929.1 and metN [WP_088117930_1]

82. Magnesium transport in/out via permease (no H+)
   Magnesium [extracellular space] → Magnesium [cytosol]
   Genes: WP_010787956.1 or mgtE [WP_010788403_1] or AAHT65_RS19780 [WP_088117575_1]

83. Manganese transport via ABC system, EC 3.6.3.35
   ATP [cytosol] + H2O [cytosol] + Mn2+ [extracellular space] → ADP [cytosol] + H+ [cytosol] + Mn2+ [cytosol] + Phosphate [cytosol]
   Genes: WP_088117636.1 or (AAHT65_RS01015 [WP_003324923_1] and WP_088117816.1 and WP_088117817.1 and WP_088117818.1)

84. Mannitol transport via PEP:Pyr PTS
   Phosphoenolpyruvate [cytosol] + D-Mannitol [extracellular space] → D-Mannitol 1-phosphate [cytosol] + Pyruvate [cytosol]
   Genes: AAHT65_RS14355 [WP_003154654_1] and ptsP [WP_003327286_1] and WP_088116514.1

85. Manganese transport in via proton symport
   H+ [extracellular space] + Mn2+ [extracellular space] → H+ [cytosol] + Mn2+ [cytosol]
   Genes: WP_010789654.1 or WP_088116519.1

86. Molybdate transport via ABC system, EC 3.6.3.29
   ATP [cytosol] + H2O [cytosol] + Molybdate [extracellular space] → ADP [cytosol] + H+ [cytosol] + Molybdate [cytosol] + Phosphate [cytosol]
   Genes: AAHT65_RS02575 [WP_088117962_1] and WP_088117963.1 and WP_088117964.1

87. Methanesulfonate transport via ABC system
   ATP [cytosol] + H2O [cytosol] + Methanesulfonate [extracellular space] → ADP [cytosol] + H+ [cytosol] + Methanesulfonate [cytosol] + Phosphate [cytosol]
   Genes: AAHT65_RS11675 [WP_004430095_1] and WP_088116787.1 and AAHT65_RS11685 [WP_088116788_1]

88. Sodium proton antiporter (H:NA is 2)
   Sodium [cytosol] + 2 H+ [extracellular space] → 2 H+ [cytosol] + Sodium [extracellular space]
   Genes: WP_088117892.1

89. Nitrite transport out via proton antiport
   Nitrite [cytosol] + H+ [extracellular space] → H+ [cytosol] + Nitrite [extracellular space]
   Genes: WP_088118177.1

90. Nitrate transport in via proton symport
   H+ [extracellular space] + Nitrate [extracellular space] → H+ [cytosol] + Nitrate [cytosol]
   Genes: WP_003328060.1

91. O-antigen unit (O5) translocase
   H+ [periplasm] + Undecaprenyl diphosphate galactose-rhamnose-mannose-abequose-acetyl [cytosol] → H+ [cytosol] + Undecaprenyl diphosphate galactose-rhamnose-mannose-abequose-acetyl [periplasm]

92. O-antigen unit (O5) translocase
   Undecaprenyl diphosphate galactose-rhamnose-mannose-abequose-acetyl [periplasm] → Undecaprenyl diphosphate galactose-rhamnose-mannose-abequose-acetyl [extracellular space]

93. Octadecanoate transport via proton symport
   H+ [periplasm] + Octadecanoate (n-C18:0) [periplasm] → H+ [cytosol] + Octadecanoate (n-C18:0) [cytosol]

94. Octadecenoate transport via proton symport
   H+ [periplasm] + Octadecenoate (n-C18:1) [periplasm] → H+ [cytosol] + Octadecenoate (n-C18:1) [cytosol]

95. Ornithine transport in via proton symport
   H+ [extracellular space] + L Ornithine [extracellular space] → H+ [cytosol] + L Ornithine [cytosol]
   Genes: AAHT65_RS02550 [WP_010789918_1]

96. Pdima translocase
   Phthiocerol dimycocerosate A (Mtb) [cytosol] → Phthiocerol dimycocerosate A (Mtb) [extracellular space]

97. L phenylalanine reversible transport via proton symport
   H+ [extracellular space] + L-Phenylalanine [extracellular space] ⇌ H+ [cytosol] + L-Phenylalanine [cytosol]
   Genes: WP_088116454.1

98. Phosphate transport via ABC system, EC 3.6.3.27
   ATP [cytosol] + H2O [cytosol] + Phosphate [extracellular space] → ADP [cytosol] + H+ [cytosol] + 2 Phosphate [cytosol]
   Genes: WP_088118468.1 or (pstA [WP_010789219_1] and WP_061669986.1 and WP_061669987.1 and WP_088117586.1 and AAHT65_RS19910 [WP_088117587_1])

99. Phosphate transport in/out via three Na+ symporter
   3 Sodium [extracellular space] + Phosphate [extracellular space] → 3 Sodium [cytosol] + Phosphate [cytosol]
   Genes: WP_088116399.1 or WP_088117600.1

100. L-proline transport via ABC system
   ATP [cytosol] + H2O [cytosol] + L-Proline [extracellular space] → ADP [cytosol] + H+ [cytosol] + Phosphate [cytosol] + L-Proline [cytosol]
   Genes: AAHT65_RS10005 [WP_088116605_1] and opuFB [WP_088116606_1]

101. Raffinose transport in via proton symport
   H+ [extracellular space] + Raffinose [extracellular space] → H+ [cytosol] + Raffinose [cytosol]

102. Riboflavin transport in via proton symport
   H+ [extracellular space] + Riboflavin [extracellular space] → H+ [cytosol] + Riboflavin [cytosol]
   Genes: WP_088117487.1

103. Salicin transport via PEP:Pyr PTS
   Phosphoenolpyruvate [cytosol] + Salicin [extracellular space] → Pyruvate [cytosol] + Salicin 6-phosphate [cytosol]
   Genes: AAHT65_RS14355 [WP_003154654_1] and ptsP [WP_003327286_1] and WP_088118295.1

104. L serine reversible transport via proton symport
   H+ [extracellular space] + L-Serine [extracellular space] ⇌ H+ [cytosol] + L-Serine [cytosol]
   Genes: WP_003327901.1 or WP_088118353.1

105. Sulfate transport in via proton symport
   H+ [extracellular space] + Sulfate [extracellular space] → H+ [cytosol] + Sulfate [cytosol]
   Genes: WP_003329013.1 or WP_088116372.1 or WP_088118029.1

106. Sulfur diffusion
   Sulfur [extracellular space] ⇌ Sulfur [cytosol]
   Genes: none (spontaneous)

107. Sucrose transport via PEP:Pyr PTS
   Phosphoenolpyruvate [cytosol] + Sucrose [extracellular space] → Pyruvate [cytosol] + Sucrose 6-phosphate [cytosol]
   Genes: (AAHT65_RS14355 [WP_003154654_1] and ptsP [WP_003327286_1] and AAHT65_RS07870 [WP_010787458_1]) or (AAHT65_RS14355 [WP_003154654_1] and ptsP [WP_003327286_1] and WP_088118209.1)

108. Sulfoacetate transport via ABC system
   ATP [cytosol] + H2O [cytosol] + Sulfoacetate [extracellular space] → ADP [cytosol] + H+ [cytosol] + Phosphate [cytosol] + Sulfoacetate [cytosol]
   Genes: AAHT65_RS11675 [WP_004430095_1] and WP_088116787.1 and AAHT65_RS11685 [WP_088116788_1]

109. Tartrate/succinate antiporter
   Succinate [cytosol] + L-tartrate [extracellular space] ⇌ L-tartrate [cytosol] + Succinate [extracellular space]

110. Taurine transport via ABC system, EC 3.6.3.36
   ATP [cytosol] + H2O [cytosol] + Taurine [extracellular space] → ADP [cytosol] + H+ [cytosol] + Phosphate [cytosol] + Taurine [cytosol]
   Genes: AAHT65_RS11675 [WP_004430095_1] and WP_088116787.1 and AAHT65_RS11685 [WP_088116788_1]

111. Thymidine transport in via proton symport
   H+ [extracellular space] + Thymidine [extracellular space] → H+ [cytosol] + Thymidine [cytosol]
   Genes: WP_010790428.1 or WP_063637915.1 or WP_088118268.1

112. Trehalose transport via PEP:Pyr PTS, EC 2.7.1.69
   Phosphoenolpyruvate [cytosol] + Trehalose [extracellular space] → Pyruvate [cytosol] + Alpha,alpha'-Trehalose 6-phosphate [cytosol]
   Genes: AAHT65_RS14355 [WP_003154654_1] and ptsP [WP_003327286_1] and treP [WP_003328633_1]

113. L tryptophan reversible transport via proton symport
   H+ [extracellular space] + L-Tryptophan [extracellular space] ⇌ H+ [cytosol] + L-Tryptophan [cytosol]
   Genes: WP_088116851.1

114. Tetradecanoate transport via proton symport
   H+ [periplasm] + Tetradecanoate (n-C14:0) [periplasm] → H+ [cytosol] + Tetradecanoate (n-C14:0) [cytosol]

115. L tyrosine reversible transport via proton symport
   H+ [extracellular space] + L-Tyrosine [extracellular space] ⇌ H+ [cytosol] + L-Tyrosine [cytosol]
   Genes: WP_088116454.1

116. Uracil transport in via proton symport
   H+ [extracellular space] + Uracil [extracellular space] → H+ [cytosol] + Uracil [cytosol]
   Genes: pyrP [WP_003329024_1] or WP_088118132.1

117. Urate permease
   H+ [extracellular space] + Urate [extracellular space] ⇌ H+ [cytosol] + Urate [cytosol]
   Genes: WP_088118202.1

118. L valine reversible transport via proton symport
   H+ [extracellular space] + L-Valine [extracellular space] ⇌ H+ [cytosol] + L-Valine [cytosol]
   Genes: WP_088117754.1

119. Xanthine transport in via proton symport
   H+ [extracellular space] + Xanthine [extracellular space] → H+ [cytosol] + Xanthine [cytosol]
   Genes: WP_088117434.1

120. D-xylose transport in via proton symport
   H+ [extracellular space] + D-Xylose [extracellular space] → H+ [cytosol] + D-Xylose [cytosol]
   Genes: araE [WP_061669237_1] or AAHT65_RS03675 [WP_088118094_1]

121. Zinc transport via ABC system, EC 3.6.3.5
   ATP [cytosol] + H2O [cytosol] + Zinc [extracellular space] → ADP [cytosol] + H+ [cytosol] + Phosphate [cytosol] + Zinc [cytosol]
   Genes: WP_088117636.1 or (znuC [WP_003328002_1] and AAHT65_RS08545 [WP_003328003_1] and WP_088116441.1)

122. Acetoin transport via ABC system
   ATP [cytosol] + H2O [cytosol] + R Acetoin [extracellular space] → ADP [cytosol] + H+ [cytosol] + Phosphate [cytosol] + R Acetoin [cytosol]
   Genes: ytrE [WP_010789571_1] and AAHT65_RS00835 [WP_010789573_1] and AAHT65_RS00820 [WP_088117796_1] and WP_088117797.1

123. Acetoin efflux  via ABC system
   ATP [cytosol] + H2O [cytosol] + R Acetoin [cytosol] → ADP [cytosol] + H+ [cytosol] + Phosphate [cytosol] + R Acetoin [extracellular space]
   Genes: ytrE [WP_010789571_1] and AAHT65_RS00835 [WP_010789573_1] and AAHT65_RS00820 [WP_088117796_1] and WP_088117797.1

124. Calcium efflux  via ABC system, EC 3.6.3, 3.6.3.8
   ATP [cytosol] + Calcium [cytosol] + H2O [cytosol] → ADP [cytosol] + H+ [cytosol] + Phosphate [cytosol] + Calcium [extracellular space]
   Genes: WP_088117137.1

125. Calcium transport inout via proton antiporter
   Calcium [cytosol] + H+ [extracellular space] ⇌ H+ [cytosol] + Calcium [extracellular space]
   Genes: cax [WP_010787949_1]

126. Citrate transport in via Ca complex
   Calcium [extracellular space] + Citrate [extracellular space] + H+ [extracellular space] → Calcium [cytosol] + Citrate [cytosol] + H+ [cytosol]
   Genes: WP_061573327.1 or WP_088118271.1

127. Copper transport via ABC system, EC 3.6.3.4
   ATP [cytosol] + H2O [cytosol] + Cu2+ [extracellular space] → ADP [cytosol] + Cu2+ [cytosol] + H+ [cytosol] + Phosphate [cytosol]

128. Copper export via ATPase, EC 3.6.3.4
   ATP [cytosol] + Cu2+ [cytosol] + H2O [cytosol] → ADP [cytosol] + H+ [cytosol] + Phosphate [cytosol] + Cu2+ [extracellular space]
   Genes: WP_088116512.1 or WP_088117973.1

129. D-ribose transport via ABC system, EC 3.6.3.17
   ATP [cytosol] + H2O [cytosol] + D-Ribose [extracellular space] → ADP [cytosol] + H+ [cytosol] + Phosphate [cytosol] + D-Ribose [cytosol]
   Genes: rbsC [WP_010790126_1] and WP_061570844.1 and WP_088118102.1 and WP_088118103.1

130. D ribose transport out via ABC system
   ATP [cytosol] + H2O [cytosol] + D-Ribose [cytosol] → ADP [cytosol] + H+ [cytosol] + Phosphate [cytosol] + D-Ribose [extracellular space]
   Genes: rbsC [WP_010790126_1] and WP_061570844.1 and WP_088118102.1 and WP_088118103.1